# Cardiolipin Biosynthesis CL(a-13:0/14:0/a-25:0/a-25:0) (SMP0675469)

Organism: Rattus norvegicus
Category: Metabolite Pathway / Metabolic
Propagated by homology from SMP0230742

## Summary
Cardiolipin (CL) is an important component of the inner mitochondrial membrane where it constitutes about 20% of the total lipid composition. It is essential for the optimal function of numerous enzymes that are involved in mitochondrial energy metabolism (Wikipedia). Cardiolipin biosynthesis occurs mainly in the mitochondria, but there also exists an alternative synthesis route for CDP-diacylglycerol that takes place in the endoplasmic reticulum. This second route may supplement this pathway. All membrane-localized enzymes are coloured dark green in the image. First, dihydroxyacetone phosphate (or glycerone phosphate) from glycolysis is used by the cytosolic enzyme glycerol-3-phosphate dehydrogenase [NAD(+)] to synthesize sn-glycerol 3-phosphate. Second, the mitochondrial outer membrane enzyme glycerol-3-phosphate acyltransferase esterifies an acyl-group to the sn-1 position of sn-glycerol 3-phosphate to form 1-acyl-sn-glycerol 3-phosphate (lysophosphatidic acid or LPA). Third, the enzyme 1-acyl-sn-glycerol-3-phosphate acyltransferase converts LPA into phosphatidic acid (PA or 1,2-diacyl-sn-glycerol 3-phosphate) by esterifying an acyl-group to the sn-2 position of the glycerol backbone. PA is then transferred to the inner mitochondrial membrane to continue cardiolipin synthesis. Fourth, magnesium-dependent phosphatidate cytidylyltransferase catalyzes the conversion of PA into CDP-diacylglycerol. Fifth, CDP-diacylglycerol--glycerol-3-phosphate 3-phosphatidyltransferase synthesizes phosphatidylglycerophosphate (PGP). Sixth, phosphatidylglycerophosphatase and protein-tyrosine phosphatase dephosphorylates PGP to form phosphatidylglycerol (PG). Last, cardiolipin synthase catalyzes the synthesis of cardiolipin by transferring a phosphatidyl group from a second CDP-diacylglycerol to PG. It requires a divalent metal cation cofactor.

## References
PMID 15057822, PMID 22673903, PMID 15489334, PMID 15632090